Amino Acid Metabolism in Lactiplantibacillus plantarum WCFS1
Subsystem of (lab-lplawcfs1)-(Lactobacillus_plantarum_WCFS1).seqplus (SystemsBioinformatics/metadraft), a genome-scale metabolic model of Lactiplantibacillus plantarum WCFS1. It holds 9 reactions and 17 genes.
The model file names no subsystems; reactions are grouped by the subsystem or pathway that their identifiers have in BiGG, VMH, KEGG or MetaCyc, so a group may be only a fragment of its pathway.

1. acetyldiaminopimelate transaminase (ADPTA)
   2 Oxoglutarate + H + N6 Acetyl LL 2 6 diaminoheptanedioate ⇌ L Glutamate + N Acetyl L 2 amino 6 oxopimelate  (cytosol)
   Genes: PROTEIN_ASSOCIATION: SUBSYSTEM: S_Amino_Acid_MetabolismPROTEIN_CLASS:

2. aspartate transaminase (ASPTA4)
   2 Oxoglutarate + H + L Cysteine ⇌ L Glutamate + Mercaptopyruvate  (cytosol)
   Genes: lp_1739PROTEIN_ASSOCIATION: AspB1SUBSYSTEM: S_PROTEIN_CLASS: 2.6.1.1

3. aspartate transaminase (ASPTA2)
   4 Hydroxy L glutamate + 2 Oxoglutarate ⇌ L Glutamate + D 4 Hydroxy 2 oxoglutarate  (cytosol)
   Genes: lp_1739PROTEIN_ASSOCIATION: AspB1SUBSYSTEM: S_PROTEIN_CLASS: 2.6.1.1

4. ornithine transacetylase (ORNTAC), EC 2.3.1.35
   N2 Acetyl L ornithine + L Glutamate ⇌ N Acetyl L glutamate + L Ornithine  (cytosol)
   Genes: lp_0529PROTEIN_ASSOCIATION: ArgJSUBSYSTEM: S_PROTEIN_CLASS: 2.3.1.35

5. 2 methylbutanal dehydrogenase acid forming (2MBALDH)
   H2O + 2 Methylbutanal + NAD+ ⇌ 2 H + 2 methyl butanoic acid + Nicotinamide adenine dinucleotide reduced  (cytosol)
   Genes: PROTEIN_ASSOCIATION: SUBSYSTEM: S_Amino_Acid_MetabolismPROTEIN_CLASS:

6. 2 methylbutanoic acid transport H symport (2MBAt6)
   H [cytosol] + 2 methyl butanoic acid [cytosol] ⇌ 2 methyl butanoic acid [extra_organism] + H [extra_organism]
   Genes: PROTEIN_ASSOCIATION: SUBSYSTEM: S_TransportPROTEIN_CLASS:

7. phenylpyruvate oxidation chemical (PHPYROX)
   O2 + Phenylpyruvate → H + Benzaldehyde + Oxalate  (cytosol)
   Genes: PROTEIN_ASSOCIATION: SUBSYSTEM: S_Amino_Acid_MetabolismPROTEIN_CLASS:

8. 2 methylpropanoic acid transport H symport (2MPAt6)
   2 methylpropanoic acid [cytosol] + H [cytosol] ⇌ H [extra_organism] + 2 methylpropanoic acid [extra_organism]
   Genes: PROTEIN_ASSOCIATION: SUBSYSTEM: S_TransportPROTEIN_CLASS:

9. L 2 hydroxyisocaproate dehydrogenase (2HXICDH)
   4 Methyl 2 oxopentanoate + H + Nicotinamide adenine dinucleotide reduced ⇌ L 2 hydroxyisocaproate + NAD+  (cytosol)
   Genes: (lp_1245 or lp_2349 or lp_0350)PROTEIN_ASSOCIATION: (HicD2) or (HicD3) or (HicD1)SUBSYSTEM: S_PROTEIN_CLASS: